EMBL GEMs Bacillus cereus ATCC 14579: Tyrosine, Tryptophan, and Phenylalanine Metabolism
Organism: Bacillus cereus ATCC 14579
21 reactions and 23 genes.
The model file names no subsystems; reactions are grouped by the subsystem or pathway that their identifiers have in BiGG, VMH, KEGG or MetaCyc, so a group may be only a fragment of its pathway.

- D-Erythrose 4-phosphate + H2O + Phosphoenolpyruvate → 2-Dehydro-3-deoxy-D-arabino-heptonate 7-phosphate + Phosphate in the cytosol. 3-deoxy-D-arabino-heptulosonate 7-phosphate synthetase (EC 2.5.1.54), encoded by NP_834380.1.
- 2-Dehydro-3-deoxy-D-arabino-heptonate 7-phosphate → 3-Dehydroquinate + Phosphate in the cytosol. 3-dehydroquinate synthase (EC 4.2.3.4), encoded by NP_831296.1 or NP_833946.1.
- 3-Dehydroquinate → 3-Dehydroshikimate + H2O in the cytosol. 3-dehydroquinate dehydratase, irreversible (EC 4.2.1.10), encoded by NP_833913.1.
- 3-Dehydroshikimate + H+ + NADPH ⇌ NADP+ + Shikimate in the cytosol. Shikimate dehydrogenase (EC 1.1.1.282), encoded by NP_834043.1.
- ATP + Shikimate → ADP + H+ + Shikimate 5-phosphate in the cytosol. Shikimate kinase (EC 2.7.1.71), encoded by NP_833946.1.
- Phosphoenolpyruvate + Shikimate 5-phosphate ⇌ 5-O-(1-Carboxyvinyl)-3-phosphoshikimate + Phosphate in the cytosol. 3-phosphoshikimate 1-carboxyvinyltransferase (EC 2.5.1.19), encoded by NP_832685.1.
- 5-O-(1-Carboxyvinyl)-3-phosphoshikimate → Chorismate + Phosphate in the cytosol. Chorismate synthase (EC 4.2.3.5), encoded by NP_831295.1.
- Chorismate + L-Glutamine → Anthranilate + L-Glutamate + H+ + Pyruvate in the cytosol. Anthranilate synthase (EC 4.1.3.27), encoded by NP_831018.1 or (NP_831016.1 and NP_831017.1).
- Anthranilate + 5-Phospho-alpha-D-ribose 1-diphosphate → Diphosphate + N-(5-Phospho-D-ribosyl)anthranilate in the cytosol. Anthranilate phosphoribosyltransferase (EC 2.4.2.18), encoded by NP_831018.1.
- N-(5-Phospho-D-ribosyl)anthranilate → 1-(2-Carboxyphenylamino)-1-deoxy-D-ribulose 5-phosphate in the cytosol. Phosphoribosylanthranilate isomerase (irreversible) (EC 5.3.1.24), encoded by NP_831020.1.
- 1-(2-Carboxyphenylamino)-1-deoxy-D-ribulose 5-phosphate + H+ → C'-(3-Indolyl)-glycerol 3-phosphate + CO2 + H2O in the cytosol. Indole-3-glycerol-phosphate synthase (EC 4.1.1.48), encoded by NP_831019.1.
- C'-(3-Indolyl)-glycerol 3-phosphate + L-Serine → Glyceraldehyde 3-phosphate + H2O + L-Tryptophan in the cytosol. Tryptophan synthase (indoleglycerol phosphate) (EC 4.2.1.20), encoded by NP_831021.1 and NP_831022.1.
- C'-(3-Indolyl)-glycerol 3-phosphate → Glyceraldehyde 3-phosphate + Indole in the cytosol. Tryptophan synthase (indoleglycerol phosphate) (EC 4.2.1.20), encoded by NP_831022.1.
- Indole + L-Serine → H2O + L-Tryptophan in the cytosol. Tryptophan synthase (indole) (EC 4.2.1.20), encoded by NP_831021.1.
- 2-Oxoglutarate + L-Phenylalanine ⇌ L-Glutamate + Phenylpyruvate in the cytosol. Phenylalanine transaminase (EC 2.6.1.9), encoded by NP_831297.1 or NP_832307.1 or NP_832494.1 or NP_832644.1 or NP_832687.1 or NP_833480.1.
- 2-Oxoglutarate + L-Tyrosine ⇌ 3-(4-Hydroxyphenyl)pyruvate + L-Glutamate in the cytosol. Tyrosine transaminase (EC 2.6.1.1, 2.6.1.5, 2.6.1.57), encoded by NP_831297.1 or NP_832307.1 or NP_832494.1 or NP_832644.1 or NP_832687.1 or NP_833480.1.
- Chorismate → Prephenate in the cytosol. Chorismate mutase (EC 5.4.99.5), encoded by NP_834380.1.
- NAD+ + Prephenate → 3-(4-Hydroxyphenyl)pyruvate + CO2 + NADH in the cytosol. Prephenate dehydrogenase (EC 1.3.1.12), encoded by NP_832686.1.
- H+ + Prephenate → CO2 + H2O + Phenylpyruvate in the cytosol. Prephenate dehydratase (EC 4.2.1.91), encoded by NP_834139.1.
- H+ + Indolepyruvate ⇌ CO2 + Indole 3 acetaldehyde in the cytosol. Indole 3 pyruvate decarboxylase (EC 4.1.1.74), encoded by NP_832195.1.
- CoA + Indolepyruvate + Ferredoxin (oxidized form 4:2) ⇌ CO2 + H+ + Ferredoxin (reduced form 4:2) + S-2-(indol-3-yl)acetyl-CoA in the cytosol. Indolepyruvate ferredoxin oxidoreductase, no gene assigned.

Genes: NP_831018.1, NP_831016.1, NP_831017.1, NP_834380.1, NP_831295.1, NP_831296.1, NP_833946.1, NP_833913.1, NP_831019.1, NP_832195.1, NP_831297.1, NP_832307.1, NP_832494.1, NP_832644.1, NP_832687.1, NP_833480.1, NP_832686.1, NP_834139.1, NP_831020.1, NP_832685.1, NP_834043.1, NP_831021.1, NP_831022.1